One subsystem of Model Exported from COBRA Toolbox (llvdrhau/Alquimia_Biorefinery_design_and_optimisation), a genome-scale metabolic model of an organism or community that the file does not name: 1186 reactions and 685 genes (part 1 of 8).

- H2O + 2-Acyl-sn-glycero-3-phosphoglycerol octadec-11-enoyl <-> H+ + Glycerophosphoglycerol + octadecenoate in the cytoplasma. Lysophospholipase L2 (2-acylglycerophosphoglycerol, n-C18:1) (EC 3.1.1.5), encoded by Propionibacterium_acnes_6609.CDS.1539 or Propionibacterium_acnes_6609.CDS.2290 or Propionibacterium_acnes_6609.CDS.2103 or Propionibacterium_acnes_6609.CDS.640.
- H2O + 1-Acyl-sn-glycero-3-phosphoglycerol hexadec-9-enoyl <-> H+ + Glycerophosphoglycerol + hexadecenoate in the cytoplasma. Lysophospholipase L1 (2-acylglycerophosphoglycerol, n-C16:1) (periplasm) (EC 3.1.1.5), encoded by Propionibacterium_acnes_6609.CDS.1539 or Propionibacterium_acnes_6609.CDS.2290 or Propionibacterium_acnes_6609.CDS.2103 or Propionibacterium_acnes_6609.CDS.640.
- H2O + 1-Acyl-sn-glycero-3-phosphoglycerol octadec-11-enoyl <-> H+ + Glycerophosphoglycerol + octadecenoate in the cytoplasma. Lysophospholipase L1 (2-acylglycerophosphoglycerol, n-C18:1) (periplasm) (EC 3.1.1.5), encoded by Propionibacterium_acnes_6609.CDS.1539 or Propionibacterium_acnes_6609.CDS.2290 or Propionibacterium_acnes_6609.CDS.2103 or Propionibacterium_acnes_6609.CDS.640.
- H2O + 1-Acyl-sn-glycero-3-phosphoglycerol tetradec-7-enoyl <-> H+ + Glycerophosphoglycerol + tetradecenoate in the cytoplasma. Lysophospholipase L1 (2-acylglycerophosphoglycerol, n-C14:1) (periplasm) (EC 3.1.1.5), encoded by Propionibacterium_acnes_6609.CDS.1539 or Propionibacterium_acnes_6609.CDS.2290 or Propionibacterium_acnes_6609.CDS.2103 or Propionibacterium_acnes_6609.CDS.640.
- H2O + Glycerophosphoglycerol -> Glycerol-3-phosphate + Glycerol in the cytoplasma. Glycerophosphodiester phosphodiesterase (Glycerophosphoglycerol) (EC 3.1.4.46), encoded by Propionibacterium_acnes_6609.CDS.1310 or Propionibacterium_acnes_6609.CDS.1977.
- H2O + 1-hexadec-9-enoyl-sn-glycerol 3-phosphate <-> H+ + Glycerol-3-phosphate + hexadecenoate in the cytoplasma. Lysophospholipase L1 (2-acylglycerophosphotidate, n-C16:1) (periplasm) (EC 3.1.1.5), encoded by Propionibacterium_acnes_6609.CDS.1539 or Propionibacterium_acnes_6609.CDS.2290 or Propionibacterium_acnes_6609.CDS.2103 or Propionibacterium_acnes_6609.CDS.640.
- H2O + 2-octadec-11-enoyl-sn-glycerol 3-phosphate <-> H+ + Glycerol-3-phosphate + octadecenoate in the cytoplasma. Lysophospholipase L2 (2-acylglycerophosphotidate, n-C18:1) (EC 3.1.1.5), encoded by Propionibacterium_acnes_6609.CDS.1539 or Propionibacterium_acnes_6609.CDS.2290 or Propionibacterium_acnes_6609.CDS.2103 or Propionibacterium_acnes_6609.CDS.640.
- Glycerol-3-phosphate + CDP-1,2-diisoheptadecanoylglycerol <-> CMP + Diisoheptadecanoylphosphatidylglycerophosphate in the cytoplasma. isoheptadecanoyl-CDPdiacylglycerol:sn-glycerol-3-phosphate 3-phosphatidyltransferase (EC 2.7.8.5), encoded by Propionibacterium_acnes_6609.CDS.1160 or Propionibacterium_acnes_6609.CDS.1159 or Propionibacterium_acnes_6609.CDS.1082.
- H2O + 2-octadecanoyl-sn-glycerol 3-phosphate <-> H+ + Glycerol-3-phosphate + ocdca in the cytoplasma. Lysophospholipase L2 (2-acylglycerophosphotidate, n-C18:0) (EC 3.1.1.5), encoded by Propionibacterium_acnes_6609.CDS.1539 or Propionibacterium_acnes_6609.CDS.2290 or Propionibacterium_acnes_6609.CDS.2103 or Propionibacterium_acnes_6609.CDS.640.
- Glycerol-3-phosphate + CDP-1,2-dihexadecanoylglycerol <-> CMP + Phosphatidylglycerophosphate dihexadecanoyl in the cytoplasma. Phosphatidylglycerol synthase (n-C16:0) (EC 2.7.8.5), encoded by Propionibacterium_acnes_6609.CDS.1160 or Propionibacterium_acnes_6609.CDS.1159 or Propionibacterium_acnes_6609.CDS.1082.
- Glycerol-3-phosphate + CDP-1,2-dianteisopentadecanoylglycerol <-> CMP + Dianteisopentadecanoylphosphatidylglycerophosphate in the cytoplasma. anteisopentadecanoyl-CDPdiacylglycerol:sn-glycerol-3-phosphate 3-phosphatidyltransferase (EC 2.7.8.5), encoded by Propionibacterium_acnes_6609.CDS.1160 or Propionibacterium_acnes_6609.CDS.1159 or Propionibacterium_acnes_6609.CDS.1082.
- Glycerol-3-phosphate + CDP-1,2-dioctadec-11-enoylglycerol <-> CMP + Phosphatidylglycerophosphate dioctadec-11-enoyl in the cytoplasma. Phosphatidylglycerol synthase (n-C18:1) (EC 2.7.8.5), encoded by Propionibacterium_acnes_6609.CDS.1160 or Propionibacterium_acnes_6609.CDS.1159 or Propionibacterium_acnes_6609.CDS.1082.
- H2O + 2-dodecanoyl-sn-glycerol 3-phosphate <-> H+ + Glycerol-3-phosphate + ddca in the cytoplasma. Lysophospholipase L2 (2-acylglycerophosphotidate, n-C12:0) (EC 3.1.1.5), encoded by Propionibacterium_acnes_6609.CDS.1539 or Propionibacterium_acnes_6609.CDS.2290 or Propionibacterium_acnes_6609.CDS.2103 or Propionibacterium_acnes_6609.CDS.640.
- H2O + 1-hexadecanoyl-sn-glycerol 3-phosphate <-> H+ + Glycerol-3-phosphate + Palmitate in the cytoplasma. Lysophospholipase L1 (2-acylglycerophosphotidate, n-C16:0) (periplasm) (EC 3.1.1.5), encoded by Propionibacterium_acnes_6609.CDS.1539 or Propionibacterium_acnes_6609.CDS.2290 or Propionibacterium_acnes_6609.CDS.2103 or Propionibacterium_acnes_6609.CDS.640.
- H2O + 2-hexadec-9-enoyl-sn-glycerol 3-phosphate <-> H+ + Glycerol-3-phosphate + hexadecenoate in the cytoplasma. Lysophospholipase L2 (2-acylglycerophosphotidate, n-C16:1) (EC 3.1.1.5), encoded by Propionibacterium_acnes_6609.CDS.1539 or Propionibacterium_acnes_6609.CDS.2290 or Propionibacterium_acnes_6609.CDS.2103 or Propionibacterium_acnes_6609.CDS.640.
- Glycerol-3-phosphate + Menaquinone 8 -> Glycerone-phosphate + Menaquinol 8 in the cytoplasma. glycerol-3-phosphate dehydrogenase (menaquinone-8) (EC 1.1.99.5), encoded by Propionibacterium_acnes_6609.CDS.2405 and Propionibacterium_acnes_6609.CDS.2406 and Propionibacterium_acnes_6609.CDS.2407.
- ATP + Glycerone <-> ADP + Glycerone-phosphate in the cytoplasma. ATP:glycerone phosphotransferase (EC 2.7.1.29), encoded by Propionibacterium_acnes_6609.CDS.669.
- D-fructose-1,6-bisphosphate <-> Glycerone-phosphate + Glyceraldehyde3-phosphate in the cytoplasma. D-Fructose-1,6-bisphosphate D-glyceraldehyde-3-phosphate-lyase (EC 4.1.2.13), encoded by Propionibacterium_acnes_6609.CDS.2150 or Propionibacterium_acnes_6609.CDS.2163.
- NADPH + H+ + Glycerone-phosphate -> NADP + Glycerol-3-phosphate in the cytoplasma. sn-Glycerol-3-phosphate:NADP+ 2-oxidoreductase (EC 1.1.1.94), encoded by Propionibacterium_acnes_6609.CDS.2479.
- H2O + 1-octadec-11-enoyl-sn-glycerol 3-phosphate <-> H+ + Glycerol-3-phosphate + octadecenoate in the cytoplasma. Lysophospholipase L1 (2-acylglycerophosphotidate, n-C18:1) (periplasm) (EC 3.1.1.5), encoded by Propionibacterium_acnes_6609.CDS.1539 or Propionibacterium_acnes_6609.CDS.2290 or Propionibacterium_acnes_6609.CDS.2103 or Propionibacterium_acnes_6609.CDS.640.
- Glycerol-3-phosphate + CDP-1,2-ditetradec-7-enoylglycerol <-> CMP + Phosphatidylglycerophosphate ditetradec-7-enoyl in the cytoplasma. Phosphatidylglycerol synthase (n-C14:1) (EC 2.7.8.5), encoded by Propionibacterium_acnes_6609.CDS.1160 or Propionibacterium_acnes_6609.CDS.1159 or Propionibacterium_acnes_6609.CDS.1082.
- Glycerol-3-phosphate + CDP-1,2-dioctadecanoylglycerol <-> CMP + Phosphatidylglycerophosphate dioctadecanoyl in the cytoplasma. Phosphatidylglycerol synthase (n-C18:0) (EC 2.7.8.5), encoded by Propionibacterium_acnes_6609.CDS.1160 or Propionibacterium_acnes_6609.CDS.1159 or Propionibacterium_acnes_6609.CDS.1082.
- H2O + 2-tetradecanoyl-sn-glycerol 3-phosphate <-> H+ + Glycerol-3-phosphate + Myristic acid in the cytoplasma. Lysophospholipase L2 (2-acylglycerophosphotidate, n-C14:0) (EC 3.1.1.5), encoded by Propionibacterium_acnes_6609.CDS.1539 or Propionibacterium_acnes_6609.CDS.2290 or Propionibacterium_acnes_6609.CDS.2103 or Propionibacterium_acnes_6609.CDS.640.
- ATP + Glycerol <-> ADP + Glycerol-3-phosphate in the cytoplasma. ATP:glycerol 3-phosphotransferase (EC 2.7.1.30), encoded by Propionibacterium_acnes_6609.CDS.2468.
- Glycerol-3-phosphate + CDP-1,2-diisohexadecanoylglycerol <-> CMP + Diisohexadecanoylphosphatidylglycerophosphate in the cytoplasma. isohexadecanoyl-CDPdiacylglycerol:sn-glycerol-3-phosphate 3-phosphatidyltransferase (EC 2.7.8.5), encoded by Propionibacterium_acnes_6609.CDS.1160 or Propionibacterium_acnes_6609.CDS.1159 or Propionibacterium_acnes_6609.CDS.1082.
- Glycerol-3-phosphate + Ubiquinone-8 -> Glycerone-phosphate + Ubiquinol-8 in the cytoplasma. glycerol-3-phosphate dehydrogenase (ubiquinone-8) (EC 1.1.5.3, 1.1.99.5), encoded by Propionibacterium_acnes_6609.CDS.2405 and Propionibacterium_acnes_6609.CDS.2406 and Propionibacterium_acnes_6609.CDS.2407.
- D-fructose-1-phosphate <-> Glycerone-phosphate + D-Glyceraldehyde in the cytoplasma. D-Fructose 1-phosphate D-glyceraldehyde-3-phosphate-lyase (EC 4.1.2.13), encoded by Propionibacterium_acnes_6609.CDS.2150.
- Phosphoenolpyruvate + Glycerone <-> Pyruvate + Glycerone-phosphate in the cytoplasma. Phosphoenolpyruvate:glycerone phosphotransferase (EC 2.7.1.121), encoded by Propionibacterium_acnes_6609.CDS.2083 and Propionibacterium_acnes_6609.CDS.2084 and Propionibacterium_acnes_6609.CDS.2082.
- Pyruvate + H+ + Glyceraldehyde3-phosphate -> CO2 + 1-deoxy-D-xylulose5-phosphate in the cytoplasma. 1-Deoxy-D-xylulose-5-phosphate pyruvate-lyase (carboxylating) (EC 2.2.1.7), encoded by Propionibacterium_acnes_6609.CDS.1141.
- ATP + L-Tyrosine + L-Cysteine + 1-deoxy-D-xylulose5-phosphate -> H2O + CO2 + PPi + AMP + L-Alanine + 4-Methyl-5-2-phosphoethyl-thiazole + 4-Hydroxy-benzylalcohol in the cytoplasma. thiazole phosphate synthesis, encoded by Propionibacterium_acnes_6609.CDS.553 and Propionibacterium_acnes_6609.CDS.554 and Propionibacterium_acnes_6609.CDS.555 and (Propionibacterium_acnes_6609.CDS.1200 or Propionibacterium_acnes_6609.CDS.1665).
- H2O + H+ + met-L-ala-L <-> L-Alanine + L-Methionine in the cytoplasma. aminopeptidase, encoded by Propionibacterium_acnes_6609.CDS.1971 or Propionibacterium_acnes_6609.CDS.715 or Propionibacterium_acnes_6609.CDS.751 or Propionibacterium_acnes_6609.CDS.2257 or Propionibacterium_acnes_6609.CDS.2257.
- H2O + ala-L-Thr-L <-> L-Alanine + L-Threonine in the cytoplasma. aminopeptidase, encoded by Propionibacterium_acnes_6609.CDS.2257 or Propionibacterium_acnes_6609.CDS.2257 or Propionibacterium_acnes_6609.CDS.1971 or Propionibacterium_acnes_6609.CDS.715 or Propionibacterium_acnes_6609.CDS.751.
- H2O + ala-L-glu-L <-> L-Glutamate + L-Alanine in the cytoplasma. aminopeptidase, encoded by Propionibacterium_acnes_6609.CDS.2257 or Propionibacterium_acnes_6609.CDS.2257 or Propionibacterium_acnes_6609.CDS.1971 or Propionibacterium_acnes_6609.CDS.715 or Propionibacterium_acnes_6609.CDS.751.
- ATP + L-Glutamate + Tetrahydrofolate -> ADP + Phosphate + H+ + THF-L-glutamate in the cytoplasma. Tetrahydrofolate:L-glutamate gamma-ligase (ADP-forming) (EC 6.3.2.17), encoded by Propionibacterium_acnes_6609.CDS.884.
- L-Glutamine + D-fructose-6-phosphate <-> L-Glutamate + D-Glucosamine phosphate in the cytoplasma. L-Glutamine:D-fructose-6-phosphate aminotransferase (hexose (EC 2.6.1.16), encoded by Propionibacterium_acnes_6609.CDS.1932.
- 2-Oxoglutarate + L-Tyrosine <-> L-Glutamate + p-hydroxyphenylpyruvate in the cytoplasma. L-Tyrosine:2-oxoglutarate aminotransferase (EC 2.6.1.1, 2.6.1.5, 2.6.1.57), encoded by Propionibacterium_acnes_6609.CDS.1238 and Propionibacterium_acnes_6609.CDS.36.
- H2O + gly-glu-L <-> L-Glutamate + Glycine in the cytoplasma. aminopeptidase, encoded by Propionibacterium_acnes_6609.CDS.2257 or Propionibacterium_acnes_6609.CDS.2257 or Propionibacterium_acnes_6609.CDS.1971 or Propionibacterium_acnes_6609.CDS.715 or Propionibacterium_acnes_6609.CDS.751.
- ATP + L-Glutamate + H+ + tRNA-Glu -> PPi + AMP + L-Glutamyl-tRNA-Glu in the cytoplasma. L-Glutamate:tRNA(Glu) ligase (AMP-forming) (EC 6.1.1.17, 6.1.1.24), encoded by Propionibacterium_acnes_6609.CDS.2008.
- NADPH + H+ + L-Glutamyl-tRNA-Glu <-> NADP + L-Glutamate1-semialdehyde + tRNA-Glu in the cytoplasma. L-glutamate-semialdehyde: NADP+ (EC 1.2.1.70), encoded by Propionibacterium_acnes_6609.CDS.327.
- 5-Aminolevulinate <-> L-Glutamate1-semialdehyde in the cytoplasma. (S)-4-Amino-5-oxopentanoate 4,5-aminomutase (EC 5.4.3.8), encoded by Propionibacterium_acnes_6609.CDS.321.
- 2-Oxoglutarate + 4-(Phosphonooxy)-threonine <-> L-Glutamate + 2-Oxo-3-hydroxy-4-phosphobutanoate in the cytoplasma. O-Phospho-4-hydroxy-L-threonine:2-oxoglutarate aminotransferase (EC 2.6.1.52), encoded by Propionibacterium_acnes_6609.CDS.514.
- L-Glutamine + Chorismate <-> L-Glutamate + ADC in the cytoplasma. chorismate:L-glutamine aminotransferase (EC 2.6.1.85), encoded by Propionibacterium_acnes_6609.CDS.2112.
- ATP + L-Glutamate + Dihydropteroate -> ADP + Phosphate + H+ + Dihydrofolate in the cytoplasma. 7,8-dihydropteroate:L-glutamate ligase (ADP-forming) (EC 6.3.2.12, 6.3.2.17), encoded by Propionibacterium_acnes_6609.CDS.884.
- NADP + Dihydrofolate <-> NADPH + H+ + Folate in the cytoplasma. Dihydrofolate:NADP+ oxidoreductase (EC 1.5.1.3), encoded by Propionibacterium_acnes_6609.CDS.1799.
- NADP + Tetrahydrofolate <-> NADPH + H+ + Dihydrofolate in the cytoplasma. 5,6,7,8-Tetrahydrofolate:NADP+ oxidoreductase (EC 1.5.1.3), encoded by Propionibacterium_acnes_6609.CDS.1799.
- 2-Oxoglutarate + 4-Hydroxy-L-glutamate <-> L-Glutamate + 4-Hydroxy-2-oxoglutarate in the cytoplasma. 4-Hydroxy-L-glutamate:2-oxoglutarate aminotransferase (EC 2.6.1.23), encoded by Propionibacterium_acnes_6609.CDS.938.
- ATP + L-Glutamate + 10-Formyltetrahydrofolate -> ADP + Phosphate + H+ + 10-Formyl-THF-L-glutamate in the cytoplasma. 10-Formyltetrahydrofolate:L-glutamate ligase (ADP-forming) (EC 6.3.2.12, 6.3.2.17), encoded by Propionibacterium_acnes_6609.CDS.884.
- H2O + NADP + L-Glutamate <-> NADPH + NH3 + 2-Oxoglutarate + H+ in the cytoplasma. L-Glutamate:NADP+ oxidoreductase (deaminating) (EC 1.4.1.3, 1.4.1.4), encoded by Propionibacterium_acnes_6609.CDS.1631.
- 2-Oxoglutarate + H+ + Isochorismate -> CO2 + 2-Succinyl-5-enolpyruvyl-6-hydroxy-3-cyclohexene-1-carboxylate in the cytoplasma. 2-succinyl-5-enolpyruvyl-6-hydroxy-3-cyclohexene-1-carboxylate (EC 2.2.1.9), encoded by Propionibacterium_acnes_6609.CDS.968.
- 2-Succinyl-5-enolpyruvyl-6-hydroxy-3-cyclohexene-1-carboxylate -> Pyruvate + SHCHC in the cytoplasma. 2-succinyl-6-hydroxy-2,4-cyclohexadiene-1-carboxylate synthase (EC 4.2.99.20), encoded by Open_problem.
- Phosphoenolpyruvate [cytoplasma] + Dulcose [extracellular] <-> Pyruvate [cytoplasma] + Galactitol 1-phosphate [cytoplasma]. Galactitol transport via PEP:Pyr PTS, encoded by (Propionibacterium_acnes_6609.CDS.371 or Propionibacterium_acnes_6609.CDS.152) and Propionibacterium_acnes_6609.CDS.370 and Propionibacterium_acnes_6609.CDS.24 and Propionibacterium_acnes_6609.CDS.26 and Propionibacterium_acnes_6609.CDS.25.
- D-Glucose [extracellular] + Phosphoenolpyruvate [cytoplasma] <-> Pyruvate [cytoplasma] + D-glucose-6-phosphate [cytoplasma]. Glucose-phosphotransferase (PTS) system, no gene assigned.
- Phosphoenolpyruvate [cytoplasma] + D-Fructose [extracellular] <-> Pyruvate [cytoplasma] + D-fructose-1-phosphate [cytoplasma]. D-fructose transport via PEP:Pyr PTS, encoded by (Propionibacterium_acnes_6609.CDS.371 or Propionibacterium_acnes_6609.CDS.152) and Propionibacterium_acnes_6609.CDS.370 and (Propionibacterium_acnes_6609.CDS.739 or Propionibacterium_acnes_6609.CDS.2389 or (Propionibacterium_acnes_6609.CDS.1602 and Propionibacterium_acnes_6609.CDS.1601 and Propionibacterium_acnes_6609.CDS.1600)).
- Phosphoenolpyruvate [cytoplasma] + Salicin [extracellular] <-> Pyruvate [cytoplasma] + Salicin-6P [cytoplasma]. salicin transport via PEP:Pyr PTS, encoded by (Propionibacterium_acnes_6609.CDS.371 or Propionibacterium_acnes_6609.CDS.152) and Propionibacterium_acnes_6609.CDS.370 and (Propionibacterium_acnes_6609.CDS.1192 or Propionibacterium_acnes_6609.CDS.734).
- Phosphoenolpyruvate [cytoplasma] + D-Mannitol [extracellular] <-> Pyruvate [cytoplasma] + D-mannitol-1-phosphate [cytoplasma]. mannitol transport via PEP:Pyr PTS, encoded by (Propionibacterium_acnes_6609.CDS.371 or Propionibacterium_acnes_6609.CDS.152) and Propionibacterium_acnes_6609.CDS.370 and Propionibacterium_acnes_6609.CDS.986.
- 2-Keto-3-deoxy-6-phosphogluconate <-> Pyruvate + Glyceraldehyde3-phosphate in the cytoplasma. 2-dehydro-3-deoxy-D-gluconate-6-phosphate (EC 4.1.2.-, 4.1.2.14), encoded by Propionibacterium_acnes_6609.CDS.2281 or Propionibacterium_acnes_6609.CDS.390.
- 4-Hydroxy-2-oxoglutarate <-> Pyruvate + Glyoxalate in the cytoplasma. 4-Hydroxy-2-oxoglutarate glyoxylate-lyase (EC 4.1.3.16, 4.1.3.42), encoded by Propionibacterium_acnes_6609.CDS.2281 or Propionibacterium_acnes_6609.CDS.390.
- Phosphoenolpyruvate [cytoplasma] + Sorbitol [extracellular] <-> Pyruvate [cytoplasma] + Sorbitol 6-phosphate [cytoplasma]. D-sorbitol transport via PEP:Pyr PTS, encoded by (Propionibacterium_acnes_6609.CDS.371 or Propionibacterium_acnes_6609.CDS.152) and Propionibacterium_acnes_6609.CDS.370 and Propionibacterium_acnes_6609.CDS.1602 and Propionibacterium_acnes_6609.CDS.1601 and Propionibacterium_acnes_6609.CDS.1600.
- Phosphoenolpyruvate [cytoplasma] + GLUM [extracellular] <-> Pyruvate [cytoplasma] + D-Glucosamine phosphate [cytoplasma]. D-glucosamine transport via PEP:Pyr PTS, encoded by (Propionibacterium_acnes_6609.CDS.371 or Propionibacterium_acnes_6609.CDS.152) and Propionibacterium_acnes_6609.CDS.370 and (Propionibacterium_acnes_6609.CDS.739 or Propionibacterium_acnes_6609.CDS.730 or Propionibacterium_acnes_6609.CDS.2389 or (Propionibacterium_acnes_6609.CDS.314 and Propionibacterium_acnes_6609.CDS.313)).
- H2O + Pyruvate + Ubiquinone-8 -> CO2 + Acetate + Ubiquinol-8 in the cytoplasma. pyruvate oxidase (EC 1.2.2.2, 1.2.5.1), encoded by Propionibacterium_acnes_6609.CDS.1586.
- H2O + S-Adenosyl-L-methionine + Precorrin 5 <-> S-Adenosyl-homocysteine + Acetate + 2 H+ + Precorrin 6A in the cytoplasma. Precorrin 5 <=> Precorrin 6X (EC 2.1.1.152), encoded by Propionibacterium_acnes_6609.CDS.2057.
- S-Adenosyl-L-methionine + H+ + Precorrin 2 <-> S-Adenosyl-homocysteine + Precorrin 3A in the cytoplasma. S-Adenosyl-L-methionine:precorrin-4 C20-methyltransferase (EC 2.1.1.130), encoded by Propionibacterium_acnes_6609.CDS.442.
- S-Adenosyl-L-methionine + Precorrin 4 <-> S-Adenosyl-homocysteine + H+ + Precorrin 5 in the cytoplasma. S-adenosyl-L-methionine:precorrin-4 C11 methyltransferase (EC 2.1.1.133), encoded by Propionibacterium_acnes_6609.CDS.443.
- H2O + S-Adenosyl-homocysteine <-> Adenine + S-Ribosylhomocysteine in the cytoplasma. S-Adenosyl-L-homocysteine homocysteinylribohydrolase (EC 3.2.2.9), encoded by Propionibacterium_acnes_6609.CDS.1174.
- H2O + 5-Methylthioadenosine <-> Adenine + 5-Methylthio-D-ribose in the cytoplasma. Methylthioadenosine methylthioribohydrolase (EC 3.2.2.16, 3.2.2.9), encoded by Propionibacterium_acnes_6609.CDS.1174.
- Phosphate + H+ + Adenosine <-> Adenine + Ribose 1-phosphate in the cytoplasma. Adenosine:orthophosphate ribosyltransferase (EC 2.4.2.1), encoded by Propionibacterium_acnes_6609.CDS.1852.
- PRPP + Adenine -> PPi + AMP in the cytoplasma. AMP:pyrophosphate phosphoribosyltransferase (EC 2.4.2.7, 2.4.2.8), encoded by Propionibacterium_acnes_6609.CDS.1249.
- Phosphate + H+ + Deoxyadenosine <-> Adenine + deoxyribose-1-phosphate in the cytoplasma. Deoxyadenosine:orthophosphate ribosyltransferase (EC 2.4.2.1), encoded by Propionibacterium_acnes_6609.CDS.1852.
- H2O + 5'-Deoxyadenosine <-> Adenine + 5'-deoxyribose in the cytoplasma. 5'-deoxyadenosine nuclosidase, encoded by Propionibacterium_acnes_6609.CDS.1174.
- H+ [extracellular] + Adenine [extracellular] <-> H+ [cytoplasma] + Adenine [cytoplasma]. adenine transport in via proton symport, encoded by Transporters_added_without_gene_assignment.
- 5'-deoxyribose [extracellular] <-> 5'-deoxyribose [cytoplasma]. 5'-deoxyribose drain, encoded by Transporters_added_without_gene_assignment.
- Phosphate + H+ + Deoxyguanosine <-> Guanine + deoxyribose-1-phosphate in the cytoplasma. Deoxyguanosine:orthophosphate ribosyltransferase (EC 2.4.2.1, 2.4.2.4), encoded by Propionibacterium_acnes_6609.CDS.1852.
- PRPP + Guanine -> PPi + GMP in the cytoplasma. GMP:pyrophosphate phosphoribosyltransferase (EC 2.4.2.22, 2.4.2.7, 2.4.2.8), encoded by Propionibacterium_acnes_6609.CDS.280 or Propionibacterium_acnes_6609.CDS.670.
- ATP + GMP <-> ADP + GDP in the cytoplasma. ATP:(d)GMP phosphotransferase (EC 2.7.4.8), encoded by Propionibacterium_acnes_6609.CDS.1276.
- dATP + GMP <-> GDP + dADP in the cytoplasma. guanylate kinase (GMP:dATP), encoded by Propionibacterium_acnes_6609.CDS.1276.
- ATP + dADP <-> ADP + dATP in the cytoplasma. ATP:nucleoside-diphosphate phosphatransferase (EC 2.7.4.6), encoded by Propionibacterium_acnes_6609.CDS.886.
- 4.457 ATP + 0.5569 dATP + 1.0674 dGTP + 1.0674 dCTP + 0.5569 TTP -> 4.457 ADP + 4.457 Phosphate + 3.2486 PPi + DNA in the cytoplasma. Propionibacterium DNA biosynthesis, no gene assigned.
- 0.038 DNA [cytoplasma] + 0.434 Protein [cytoplasma] + 0.176 RNA [cytoplasma] + 0.03 Propionibacterium lipids [cytoplasma] + 0.032 Small molecule pool [cytoplasma] + 0.2 Propionibacterium cell wall [cytoplasma] -> Biomass [extracellular]. Propionibacterium biomass equation (mmol/g DW), encoded by BIOMASS.
- ATP + dAMP <-> ADP + dADP in the cytoplasma. ATP:AMP phosphotransferase (EC 2.7.4.11, 2.7.4.3), encoded by Propionibacterium_acnes_6609.CDS.1972.
- H2O + GMP -> Phosphate + H+ + Guanosine in the cytoplasma. Guanosine 5'-monophosphate phosphohydrolase (EC 3.1.3.5), encoded by Propionibacterium_acnes_6609.CDS.2238.
- Phosphate + H+ + Guanosine <-> Guanine + Ribose 1-phosphate in the cytoplasma. guanosine:orthophosphate ribosyltransferase (EC 2.4.2.1, 2.4.2.15), encoded by Propionibacterium_acnes_6609.CDS.1852.
- H+ [extracellular] + Guanine [extracellular] <-> H+ [cytoplasma] + Guanine [cytoplasma]. Guanine ion-coupled transport, encoded by Transporters_added_without_gene_assignment.
- Phosphate + H+ + Xanthosine <-> XAN + Ribose 1-phosphate in the cytoplasma. Xanthosine:orthophosphate ribosyltransferase (EC 2.4.2.-, 2.4.2.1), encoded by Propionibacterium_acnes_6609.CDS.1852.
- PRPP + XAN -> PPi + XMP in the cytoplasma. XMP:pyrophosphate phosphoribosyltransferase (EC 2.4.2.22, 2.4.2.8), encoded by Propionibacterium_acnes_6609.CDS.280 or Propionibacterium_acnes_6609.CDS.670.
- H2O + ATP + L-Glutamine + XMP -> PPi + AMP + L-Glutamate + H+ + GMP in the cytoplasma. Xanthosine-5'-phosphate:L-glutamine amido-ligase (AMP-forming) (EC 6.3.5.2), encoded by Propionibacterium_acnes_6609.CDS.1901.
- H2O + NAD + L-Glutamate <-> NADH + NH3 + 2-Oxoglutarate + H+ in the cytoplasma. L-Glutamate:NAD+ oxidoreductase (deaminating) (EC 1.4.1.2, 1.4.1.3, 1.4.1.4), encoded by Propionibacterium_acnes_6609.CDS.1429.
- 2-Oxoglutarate + TPP + H+ -> CO2 + 3-Carboxy-1-hydroxypropyl-ThPP in the cytoplasma. 2-Oxoglutarate:Thiamin diphosphate 2-oxidoreductase(decarboxylating (EC 1.2.4.2), encoded by Propionibacterium_acnes_6609.CDS.1348.
- (1) cpd00213[c0] + (1) cpd00339[c0] <-> (1) cpd00067[c0] + (1) cpd01454[c0] + (1) cpd00567[c0] + 3-Carboxy-1-hydroxypropyl-ThPP <-> TPP + S-Succinyldihydrolipoamide in the cytoplasma. 3-Carboxy-1-hydroxypropyl-ThPP:lipoamde (EC 1.2.4.2), encoded by Propionibacterium_acnes_6609.CDS.1348.
- ATP + Thiamine phosphate <-> ADP + TPP in the cytoplasma. ATP:thiamin-phosphate phosphotransferase (EC 2.7.4.16), encoded by Propionibacterium_acnes_6609.CDS.1466.
- ATP + Thiamin <-> AMP + TPP in the cytoplasma. ATP:thiamin pyrophosphotransferase (EC 2.7.6.2), encoded by Open_problem.
- Pyruvate + TPP + H+ -> CO2 + 2-Hydroxyethyl-ThPP in the cytoplasma. pyruvate:thiamin diphosphate acetaldehydetransferase (EC 1.2.4.1, 2.2.1.6, 4.1.1.1), encoded by Propionibacterium_acnes_6609.CDS.1064.
- (1) cpd00213[c0] + (1) cpd00339[c0] <-> (1) cpd00067[c0] + (1) cpd01454[c0] + (1) cpd00567[c0] + 2-Hydroxyethyl-ThPP <-> TPP + S-Acetyldihydrolipoamide in the cytoplasma. 2-(alpha-Hydroxyethyl)thiamine diphosphate:lipoamide (EC 1.2.4.1), encoded by Propionibacterium_acnes_6609.CDS.750.
- TPP + ALCTT <-> Pyruvate + 2-Hydroxyethyl-ThPP in the cytoplasma. 2-Acetolactate pyruvate-lyase (carboxylating) (EC 2.2.1.6), encoded by Propionibacterium_acnes_6609.CDS.1484 and Propionibacterium_acnes_6609.CDS.1483.
- Phosphoenolpyruvate [cytoplasma] + N-Acetyl-D-glucosamine [extracellular] <-> Pyruvate [cytoplasma] + N-Acetyl-D-glucosamine 6-phosphate [cytoplasma]. N-Acetyl-D-glucosamine transport via PEP:Pyr PTS, encoded by (Propionibacterium_acnes_6609.CDS.371 or Propionibacterium_acnes_6609.CDS.152) and Propionibacterium_acnes_6609.CDS.370 and (Propionibacterium_acnes_6609.CDS.739 or Propionibacterium_acnes_6609.CDS.730 or Propionibacterium_acnes_6609.CDS.2389 or (Propionibacterium_acnes_6609.CDS.314 and Propionibacterium_acnes_6609.CDS.313)).
- Phosphoenolpyruvate [cytoplasma] + D-Mannose [extracellular] <-> Pyruvate [cytoplasma] + D-mannose-6-phosphate [cytoplasma]. D-mannose transport via PEP:Pyr PTS, encoded by (Propionibacterium_acnes_6609.CDS.371 or Propionibacterium_acnes_6609.CDS.152) and Propionibacterium_acnes_6609.CDS.370 and (Propionibacterium_acnes_6609.CDS.739 or Propionibacterium_acnes_6609.CDS.2389 or (Propionibacterium_acnes_6609.CDS.1602 and Propionibacterium_acnes_6609.CDS.1601 and Propionibacterium_acnes_6609.CDS.1600)).
- Phosphoenolpyruvate [cytoplasma] + Maltose [extracellular] <-> Pyruvate [cytoplasma] + maltose-6-phosphate [cytoplasma]. maltose transport via PEP:Pyr PTS, encoded by (Propionibacterium_acnes_6609.CDS.371 or Propionibacterium_acnes_6609.CDS.152) and Propionibacterium_acnes_6609.CDS.370 and Propionibacterium_acnes_6609.CDS.739.
- Phosphoenolpyruvate [cytoplasma] + Ursin [extracellular] <-> Pyruvate [cytoplasma] + Arbutin-6P [cytoplasma]. arbutin transport via PEP:Pyr PTS, encoded by (Propionibacterium_acnes_6609.CDS.371 or Propionibacterium_acnes_6609.CDS.152) and Propionibacterium_acnes_6609.CDS.370 and (Propionibacterium_acnes_6609.CDS.1192 or Propionibacterium_acnes_6609.CDS.734).
- Phosphoenolpyruvate [cytoplasma] + CELB [extracellular] <-> Pyruvate [cytoplasma] + cellobiose 6-phoshate [cytoplasma]. cellobiose transport via PEP:Pyr PTS, encoded by (Propionibacterium_acnes_6609.CDS.371 or Propionibacterium_acnes_6609.CDS.152) and Propionibacterium_acnes_6609.CDS.370 and Propionibacterium_acnes_6609.CDS.739.
- H2O + Pyruvate + Menaquinone 8 -> CO2 + Acetate + Menaquinol 8 in the cytoplasma. pyruvate oxidase, encoded by Propionibacterium_acnes_6609.CDS.1586.
- H2O + N-Acetyl-D-glucosamine 6-phosphate <-> Acetate + D-Glucosamine phosphate in the cytoplasma. N-Acetyl-D-glucosamine-6-phosphate amidohydrolase (EC 3.5.1.25), encoded by Propionibacterium_acnes_6609.CDS.515.
- ATP + CoA + Acetate + H+ -> PPi + AMP + Acetyl-CoA in the cytoplasma. Acetate:CoA ligase (AMP-forming) (EC 6.2.1.1), encoded by Propionibacterium_acnes_6609.CDS.975.
- Acetyl-CoA + D-Glucosamine1-phosphate -> CoA + H+ + N-Acetyl-D-glucosamine1-phosphate in the cytoplasma. Acetyl-CoA:D-glucosamine-1-phosphate N-acetyltransferase (EC 2.3.1.157), encoded by Propionibacterium_acnes_6609.CDS.567 or Propionibacterium_acnes_6609.CDS.989.
- UTP + N-Acetyl-D-glucosamine1-phosphate -> PPi + UDP-N-acetylglucosamine in the cytoplasma. UTP:N-acetyl-alpha-D-glucosamine-1-phosphate uridylyltransferase (EC 2.7.7.23), encoded by Propionibacterium_acnes_6609.CDS.567 or Propionibacterium_acnes_6609.CDS.989.
- 24 UDP-N-acetylglucosamine + Myristoyllipoteichoic acid (n-24), linked, unsubstituted <-> 24 UDP + Myristoyllipoteichoic acid (n-24), linked, N-acetyl-D-glucosamine in the cytoplasma. myristoyl-lipoteichoic acid synthesis (n=24), linked, N-acetylglucosamine substituted (EC 2.7.8.-), encoded by Propionibacterium_acnes_6609.CDS.1337.
- 24 UDP-N-acetylglucosamine + Anteisoheptadecanoyllipoteichoic acid (n-24), linked, unsubstituted <-> 24 UDP + Anteisoheptadecanoyllipoteichoic acid (n-24), linked, N-acetyl-D-glucosamine in the cytoplasma. anteisoheptadecanoyl-lipoteichoic acid synthesis (n=24), linked, N-acetylglucosamine substituted (EC 2.7.8.-), encoded by Propionibacterium_acnes_6609.CDS.1337.
- UDP-N-acetylglucosamine + Phosphoenolpyruvate <-> Phosphate + H+ + UDP-N-acetylglucosamine enolpyruvate in the cytoplasma. Phosphoenolpyruvate:UDP-N-acetyl-D-glucosamine (EC 2.5.1.7), encoded by Propionibacterium_acnes_6609.CDS.1311.
- NADP + UDP-MurNAc <-> NADPH + H+ + UDP-N-acetylglucosamine enolpyruvate in the cytoplasma. UDP-N-acetylmuramate:NADP+ oxidoreductase (EC 1.1.1.158, 1.3.1.98), encoded by Propionibacterium_acnes_6609.CDS.2030.
- UDP-N-acetylglucosamine + MurAc(oyl-L-Ala-D-gamma-Glu-L-Lys-D-Ala-D-Ala)-diphospho- undecaprenol <-> UDP + Undecaprenyl-diphospho-N-acetylmuramoyl-(N-acetylglucosamine)-L-alanyl-gamma-D-glutamyl-L-lysyl-D-alanyl-D-alanine in the cytoplasma. UDP-N-acetylglucosamine-N-acetylmuramyl-(pentapeptide)pyrophosphoryl-undecaprenol N-acetylglucosamine transferase (EC 2.4.1.227), encoded by Propionibacterium_acnes_6609.CDS.819.
- ATP + NH3 + Undecaprenyl-diphospho-N-acetylmuramoyl-(N-acetylglucosamine)-L-alanyl-gamma-D-glutamyl-L-lysyl-D-alanyl-D-alanine -> ADP + Phosphate + H+ + Undecaprenyl-diphospho-N-acetylmuramoyl-(N-acetylglucosamine)-L-alanyl-D-isoglutaminyl-L-lysyl-D-alanyl-D-alanine in the cytoplasma. Undecaprenyl-diphospho-N-acetylmuramoyl-(N-acetylglucosamine)- (EC 6.3.5.-), encoded by Propionibacterium_acnes_6609.CDS.717 or Propionibacterium_acnes_6609.CDS.725.
- UDP-N-acetylglucosamine <-> UDP-N-acetyl-D-galactosamine in the cytoplasma. UDP-N-acetyl-D-glucosamine 4-epimerase (EC 5.1.3.2, 5.1.3.7), encoded by Propionibacterium_acnes_6609.CDS.71.
- UDP-glucose + UDP-galactose + 0.3 GDP-mannose + UDP-N-acetyl-D-galactosamine + 2 UDP-2,3-diacetamido-2,3-dideoxy-D-mannuronate -> 5 UDP + 0.3 GDP + 5.3 H+ + Polysaccharide in the cytoplasma. Polysaccharide synthesis, encoded by BIOMASS.
- 0.289 Polysaccharide + 0.036 Lipomannan + 0.675 Propionibacterium peptidoglycan -> Propionibacterium cell wall in the cytoplasma. Cell wall synthesis, encoded by BIOMASS.
- 24 UDP-N-acetylglucosamine + Isohexadecanoyllipoteichoic acid (n-24), linked, unsubstituted <-> 24 UDP + Isohexadecanoyllipoteichoic acid (n-24), linked, N-acetyl-D-glucosamine in the cytoplasma. isohexadecanoyl-lipoteichoic acid synthesis (n=24), linked, N-acetylglucosamine substituted (EC 2.7.8.-), encoded by Propionibacterium_acnes_6609.CDS.1337.
- 24 UDP-N-acetylglucosamine + Stearoyllipoteichoic acid (n-24), linked, unsubstituted <-> 24 UDP + Stearoyllipoteichoic acid (n-24), linked, N-acetyl-D-glucosamine in the cytoplasma. stearoyl-lipoteichoic acid synthesis (n=24), linked, N-acetylglucosamine substituted (EC 2.7.8.-), encoded by Propionibacterium_acnes_6609.CDS.1337.
- UDP-N-acetylglucosamine + Undecaprenyl-diphospho-N-acetylmuramoyl-L-alanyl-D-glutamyl-meso-2-6-diaminopimeloyl-D-alanyl-D-alanine <-> UDP + Undecaprenyl-diphospho-N-acetylmuramoyl-N-acetylglucosamine-L-ala-D-glu-meso-2-6-diaminopimeloyl-D-ala-D-ala in the cytoplasma. UDP-N-acetylglucosamine-N-acetylmuramyl-(pentapeptide)pyrophosphoryl-undecaprenol N-acetylglucosamine transferase (EC 2.4.1.227), encoded by Propionibacterium_acnes_6609.CDS.819.
- Undecaprenyl-diphospho-N-acetylmuramoyl-N-acetylglucosamine-L-ala-D-glu-meso-2-6-diaminopimeloyl-D-ala-D-ala + Peptidoglycan polymer (n-1 subunits) <-> Bactoprenyl diphosphate + Peptidoglycan polymer (n subunits) in the cytoplasma. Peptidoglycan subunit synthesis, encoded by Propionibacterium_acnes_6609.CDS.2297 or Propionibacterium_acnes_6609.CDS.136.
- H2O + Bactoprenyl diphosphate -> Phosphate + H+ + Undecaprenylphosphate in the cytoplasma. Undecaprenyl-diphosphate phosphohydrolase (EC 3.6.1.27), encoded by Propionibacterium_acnes_6609.CDS.2378.
- Undecaprenylphosphate + UDP-N-acetylmuramoyl-L-alanyl-D-glutamyl-6-carboxy-L-lysyl-D-alanyl- D-alanine <-> UMP + Undecaprenyl-diphospho-N-acetylmuramoyl-L-alanyl-D-glutamyl-meso-2-6-diaminopimeloyl-D-alanyl-D-alanine in the cytoplasma. UDPMurAc(oyl-L-Ala-D-gamma-Glu-L-Lys-D-Ala-D-Ala):undecaprenyl- (EC 2.7.8.13), encoded by Propionibacterium_acnes_6609.CDS.816.
- H2O + UMP -> Phosphate + H+ + Uridine in the cytoplasma. Uridine 5'-monophosphate phosphohydrolase (EC 3.1.3.5), encoded by Propionibacterium_acnes_6609.CDS.2238.
- H+ [extracellular] + Uridine [extracellular] <-> H+ [cytoplasma] + Uridine [cytoplasma]. Uridine ion-coupled transport, encoded by Transporters_added_without_gene_assignment.
- Undecaprenylphosphate + UDPMurAc(oyl-L-Ala-D-gamma-Glu-L-Lys-D-Ala-D-Ala) <-> UMP + MurAc(oyl-L-Ala-D-gamma-Glu-L-Lys-D-Ala-D-Ala)-diphospho- undecaprenol in the cytoplasma. UDPMurAc(oyl-L-Ala-D-gamma-Glu-L-Lys-D-Ala-D-Ala):undecaprenyl- (EC 2.7.8.13), encoded by Propionibacterium_acnes_6609.CDS.816.
- UDP-N-acetylglucosamine + Undecaprenylphosphate <-> UMP + Undecaprenyl diphospho N-acetyl-glucosamine in the cytoplasma. UDP-N-acetylglucosamine:undecaprenylphosphate N-acetylglucosamine -1-phosphate transferase (EC 2.7.8.33), encoded by Propionibacterium_acnes_6609.CDS.1337.
- ATP + UMP <-> ADP + UDP in the cytoplasma. ATP:nucleoside-phosphate phosphotransferase (EC 2.7.4.14, 2.7.4.22, 2.7.4.4), encoded by Propionibacterium_acnes_6609.CDS.1638.
- ATP + NH3 + Undecaprenyl-diphospho-N-acetylmuramoyl-N-acetylglucosamine-L-ala-D-glu-meso-2-6-diaminopimeloyl-D-ala-D-ala -> ADP + Phosphate + H+ + Undecaprenyl-diphospho-N-acetylmuramoyl-(N-acetylglucosamine)-L-alanyl-D-glutaminyl-meso-2,6-diaminopimeloyl-D-alanyl-D-alanine in the cytoplasma. Undecaprenyl-diphospho-N-acetylmuramoyl-(N-acetylglucosamine)- (EC 6.3.1.2), encoded by Propionibacterium_acnes_6609.CDS.717 or Propionibacterium_acnes_6609.CDS.725.
- H2O + UDP-N-acetylglucosamine -> UDP + N-Acetyl-D-mannosamine in the cytoplasma. UDP-N-acetyl-D-glucosamine 2-epimerase (EC 3.2.1.183, 5.1.3.14), encoded by Propionibacterium_acnes_6609.CDS.159.
- ATP + N-Acetyl-D-mannosamine <-> ADP + N-Acetylmannosamine 6-phosphate in the cytoplasma. ATP:N-acyl-D-mannosamine 6-phosphotransferase (EC 2.7.1.60), encoded by Propionibacterium_acnes_6609.CDS.88.
- N-Acetyl-D-glucosamine 6-phosphate <-> N-Acetylmannosamine 6-phosphate in the cytoplasma. N-Acetyl-D-glucosamine 6-phosphate 2-epimerase (EC 5.1.3.9), encoded by Propionibacterium_acnes_6609.CDS.2136 or Propionibacterium_acnes_6609.CDS.315.
- Phosphoenolpyruvate [cytoplasma] + N-Acetyl-D-mannosamine [extracellular] <-> Pyruvate [cytoplasma] + N-Acetylmannosamine 6-phosphate [cytoplasma]. N-acetyl-D-mannosamine transport via PTS, encoded by (Propionibacterium_acnes_6609.CDS.371 or Propionibacterium_acnes_6609.CDS.152) and Propionibacterium_acnes_6609.CDS.370 and (Propionibacterium_acnes_6609.CDS.739 or Propionibacterium_acnes_6609.CDS.730 or Propionibacterium_acnes_6609.CDS.2389 or (Propionibacterium_acnes_6609.CDS.314 and Propionibacterium_acnes_6609.CDS.313)).
- Pyruvate + H+ + Acetaldehyde <-> CO2 + ACTN in the cytoplasma. pyruvate decarboxylase (acetoin-forming), encoded by Propionibacterium_acnes_6609.CDS.1586.
- NADP + ACTN <-> NADPH + H+ + DTYL in the cytoplasma. (R)-Acetoin:NAD+ oxidoreductase (EC 1.1.1.-, 1.1.1.5), encoded by Propionibacterium_acnes_6609.CDS.1653.
- DTYL [cytoplasma] <-> DTYL [extracellular]. rxn11325, encoded by Transporters_added_without_gene_assignment.
- H+ [extracellular] + ACTN [extracellular] <-> H+ [cytoplasma] + ACTN [cytoplasma]. (R)-acetoin transport via proton symport, encoded by Transporters_added_without_gene_assignment.
- CO2 + Acetyl-CoA + H+ + Reducedferredoxin <-> CoA + Pyruvate + Oxidizedferredoxin in the cytoplasma. rxn05938 (EC 1.2.7.1), encoded by Propionibacterium_acnes_6609.CDS.173.
- NADH + Pyruvate + H+ -> NAD + L-Lactate in the cytoplasma. (S)-Lactate:NAD+ oxidoreductase (EC 1.1.1.27), encoded by Propionibacterium_acnes_6609.CDS.2087 or Propionibacterium_acnes_6609.CDS.951 or Propionibacterium_acnes_6609.CDS.14.

Subsystem: Exchange